One subsystem of Listeria_monocytogenes_J0161_SEED_model (yw595/SEED), a genome-scale metabolic model of Listeria monocytogenes J0161: 7 reactions and 10 genes.

1. Shikimate:NADP+ 5-oxidoreductase, EC 1.1.1.282
   NADP + Shikimate ⇌ NADPH + H+ + 3-Dehydroshikimate  (cytosol)
   Genes: (peg.1238) or (peg.2735) or (peg.936)

2. Phosphoenolpyruvate:D-erythrose-4-phosphate, EC 4.1.2.15
   H2O + Phosphoenolpyruvate + D-Erythrose4-phosphate → Phosphate + H+ + DAHP  (cytosol)
   Genes: peg.787

3. 2-Dehydro-3-deoxy-D-arabino-heptonate 7-phosphate phosphate-lyase, EC 4.2.3.4
   DAHP → Phosphate + H+ + 5-Dehydroquinate  (cytosol)
   Genes: (peg.135) or (peg.136)

4. 3-Dehydroquinate hydro-lyase, EC 4.2.1.10
   5-Dehydroquinate → H2O + 3-Dehydroshikimate  (cytosol)
   Genes: peg.937

5. ATP:shikimate 3-phosphotransferase, EC 2.7.1.71
   ATP + Shikimate ⇌ ADP + 3-phosphoshikimate  (cytosol)
   Genes: peg.3154

6. Phosphoenolpyruvate:3-phosphoshikimate, EC 2.5.1.19
   Phosphoenolpyruvate + 3-phosphoshikimate ⇌ Phosphate + H+ + 5-O--1-Carboxyvinyl-3-phosphoshikimate  (cytosol)
   Genes: peg.131

7. 5-O-(1-Carboxyvinyl)-3-phosphoshikimate phosphate-lyase, EC 4.2.3.5
   5-O--1-Carboxyvinyl-3-phosphoshikimate → Phosphate + H+ + Chorismate  (cytosol)
   Genes: peg.137

Subsystem: Common Pathway For Synthesis of Aromatic Compounds (DAHP synthase to chorismate)